Glycolysis / Gluconeogenesis in an organism or community that the file does not name
Subsystem of B_fragilis_HM_714 (behzadk/ParaGEM), a genome-scale metabolic model of an organism or community that the file does not name. It holds 18 reactions and 29 genes.
The model file names no subsystems; reactions are grouped by the subsystem or pathway that their identifiers have in BiGG, VMH, KEGG or MetaCyc, so a group may be only a fragment of its pathway.

- Ethanol + NADP+ ⇌ Acetaldehyde + H+ + NADPH in the cytosol. Alcohol dehydrogenase (ethanol, NADP) (EC 1.1.1.1, 1.1.1.184, 1.1.1.2), encoded by EIZ00282_1 or EIZ00283_1 or EIZ00667_1.
- D-Glycerate 2-phosphate ⇌ H2O + Phosphoenolpyruvate in the cytosol. Enolase (EC 4.2.1.11), encoded by EIZ00921_1.
- ADP + H+ + Phosphoenolpyruvate → ATP + Pyruvate in the cytosol. Pyruvate kinase (EC 2.7.1.40), encoded by EIY92520_1 or EIZ01806_1.
- NAD+ + Dihydrolipolprotein → H+ + NADH + Lipoylprotein in the cytosol. Glycine-cleavage complex (EC 1.8.1.4), encoded by EIZ02006_1.
- D-Glycerate 2-phosphate ⇌ 3-Phospho-D-glycerate in the cytosol. Phosphoglycerate mutase (EC 5.4.2.12), encoded by EIY97206_1 or EIZ00941_1 or EIZ01634_1 or EIZ01700_1.
- 3-Phospho-D-glycerate + ATP ⇌ 3-Phospho-D-glyceroyl phosphate + ADP in the cytosol. Phosphoglycerate kinase (EC 2.7.2.3), encoded by EIY97190_1.
- Glyceraldehyde 3-phosphate + NAD+ + Phosphate ⇌ 3-Phospho-D-glyceroyl phosphate + H+ + NADH in the cytosol. Glyceraldehyde-3-phosphate dehydrogenase (EC 1.2.1.59), encoded by EIZ01148_1.
- D-Fructose 1,6-bisphosphate ⇌ Dihydroxyacetone phosphate + Glyceraldehyde 3-phosphate in the cytosol. Fructose-bisphosphate aldolase (EC 4.1.2.13), encoded by EIY97207_1 or EIY97590_1. Closed in the default model.
- Dihydroxyacetone phosphate ⇌ Glyceraldehyde 3-phosphate in the cytosol. Triose-phosphate isomerase (EC 5.3.1.1), encoded by EIY92437_1 or EIY97190_1.
- D-Fructose 1,6-bisphosphate + H2O → D-Fructose 6-phosphate + Phosphate in the cytosol. Fructose-bisphosphatase (EC 3.1.3.11), encoded by EIY99010_1.
- ATP + D-Fructose 6-phosphate → ADP + D-Fructose 1,6-bisphosphate + H+ in the cytosol. Phosphofructokinase (EC 2.7.1.11), encoded by EIY95981_1 or EIZ01804_1.
- D-Fructose 6-phosphate + Diphosphate → D-Fructose 1,6-bisphosphate + H+ + Phosphate in the cytosol. Phosphofructokinase (ppi-dependent (EC 2.7.1.90), encoded by EIY97359_1.
- D-Glucose 6-phosphate ⇌ D-Fructose 6-phosphate in the cytosol. Glucose-6-phosphate isomerase (EC 5.3.1.9), encoded by EIY90781_1.
- D-Glucose 6-phosphate + H2O → D-Glucose + Phosphate in the cytosol. Glucose-6-phosphate phosphatase (EC 3.1.3.9), encoded by EIZ00689_1 or EIZ01791_1.
- ATP + D-Glucose → ADP + D-Glucose 6-phosphate + H+ in the cytosol. Hexokinase (D-glucose:ATP) (EC 2.7.1.2), encoded by EIY95027_1 or EIZ01585_1.
- Glycogen + Phosphate → D-Glucose 1-phosphate in the cytosol. Glycogen phosphorylase, encoded by EIY90559_1 or EIZ01037_1.
- ATP + D-Glucose 1-phosphate + H+ → ADPglucose + Diphosphate in the cytosol. Glucose-1-phosphate adenylyltransferase (EC 2.7.7.27), no gene assigned.
- ADPglucose → ADP + Glycogen + H+ in the cytosol. Glycogen synthase (ADPGlc) (EC 2.4.1.21), encoded by EIY92543_1 or EIZ01041_1.

Genes: EIZ00282_1, EIZ00283_1, EIZ00667_1, EIZ00921_1, EIY97207_1, EIY97590_1, EIY99010_1, EIZ00689_1, EIZ01791_1, EIZ01148_1, EIZ02006_1, EIY90559_1, EIZ01037_1, EIY92543_1, EIZ01041_1, EIY95027_1, EIZ01585_1, EIY95981_1, EIZ01804_1, EIY97359_1, EIY90781_1, EIY97190_1, EIY97206_1, EIZ00941_1, EIZ01634_1, EIZ01700_1, EIY92520_1, EIZ01806_1, EIY92437_1